phenylpropanoid biosynthesis in Nostoc punctiforme
Subsystem of Nostoc-punctiforme (paromita98/RECONSTRUCTION-OF-GENOME-SCALE-METABOLIC-MODEL), a genome-scale metabolic model of Nostoc punctiforme. It holds 8 reactions and 3 genes.

1. 4-Coumarate:CoA ligase (AMP-forming) (rxn01182_c0), EC 6.2.1.12
   ATP + CoA + 4-Coumarate → PPi + H+ + AMP + 4-Coumaroyl-CoA  (cytosol)
   KEGG R01616; MetaNetX MNXR94998

2. Caffeate:CoA ligase (AMP-forming) (rxn01427_c0), EC 6.2.1.12
   ATP + CoA + Caffeate → PPi + H+ + AMP + Caffeoyl-CoA  (cytosol)
   KEGG R01943; MetaNetX MNXR96446

3. S-Adenosyl-L-methionine:caffeoyl-CoA 3-O-methyltransferase (rxn01426_c0), EC 2.1.1.104
   S-Adenosyl-L-methionine + Caffeoyl-CoA ⇌ H+ + S-Adenosyl-homocysteine + Feruloyl-CoA  (cytosol)
   Genes: NC_010628_1_4522002_4521349 or NC_010628_1_4637870_4637223
   KEGG R01942; MetaNetX MNXR107243

4. S-adenosyl-L-methionine:caffeoyl-CoA 3-O-methyltransferase (rxn04432_c0), EC 2.1.1.104
   S-Adenosyl-L-methionine + 5-Hydroxyferuloyl-CoA ⇌ 2 H+ + S-Adenosyl-homocysteine + Sinapoyl-CoA  (cytosol)
   Genes: NC_010628_1_4522002_4521349 or NC_010628_1_4637870_4637223
   KEGG R06578; MetaNetX MNXR110365

5. Ferulate:CoA ligase (AMP-forming) (rxn01571_c0), EC 6.2.1.34
   ATP + CoA + Ferulate → PPi + H+ + AMP + Feruloyl-CoA  (cytosol)
   Genes: NC_010628_1_2510870_2509419
   KEGG R02194; MetaNetX MNXR99582

6. Sinapate:CoA ligase (AMP-forming) (rxn01590_c0), EC 6.2.1.12
   ATP + CoA + Sinapate → PPi + H+ + AMP + Sinapoyl-CoA  (cytosol)
   KEGG R02221; MetaNetX MNXR107386

7. trans-Cinnamate:CoA ligase (AMP-forming) (rxn01613_c0), EC 6.2.1.12
   ATP + CoA + (E)-Cinnamate → PPi + H+ + AMP + Cinnamoyl-CoA  (cytosol)
   KEGG R02255; MetaNetX MNXR107411

8. 4-coumarate:CoA ligase (AMP-forming) (rxn04437_c0), EC 6.2.1.12
   ATP + CoA + 5-Hydroxyferulate → PPi + AMP + 5-Hydroxyferuloyl-CoA  (cytosol)
   KEGG R06583; MetaNetX MNXR110369